One subsystem of Path2Models BMID000000142257, a genome-scale metabolic model of Alteromonas macleodii AltDE1: 10 reactions and 14 genes.
The model assigns no subsystems; reactions are grouped by the KEGG pathway of their KEGG reaction, so a group may be only a fragment of its pathway. Arrows are two-way because the pipeline did not curate directions.

- H2O + crotonoyl-CoA(4-) ⇌ (S)-3-hydroxybutanoyl-CoA(4-) in the intracellular. (S)-3-Hydroxybutanoyl-CoA hydro-lyase (EC 4.2.1.-, 4.2.1.116, 4.2.1.17, 4.2.1.55), encoded by amad1_02940 or amad1_06670 or amad1_12860 or amad1_14320. KEGG R03026.
- H(+) + NADH(2-) + acetoacetyl-CoA(4-) ⇌ (S)-3-hydroxybutanoyl-CoA(4-) + NAD(+) in the intracellular. (S)-3-Hydroxybutanoyl-CoA:NAD+ oxidoreductase (EC 1.1.1.157, 1.1.1.211, 1.1.1.35), encoded by amad1_02940 or amad1_06670 or amad1_09180. KEGG R01975.
- CoA + 2-oxoadipate(2-) + NAD(+) ⇌ NADH(2-) + CO(2) + glutaryl-CoA(5-) in the intracellular. 2-oxoadipate dehydrogenase complex (EC 1.2.1.52, 1.2.4.2, 1.8.1.4, 2.3.1.61), encoded by amad1_10300. KEGG R01933.
- CoA + acetoacetyl-CoA(4-) ⇌ 2 acetyl-CoA(4-) in the intracellular. Acetyl-CoA:acetyl-CoA C-acetyltransferase (EC 2.3.1.16, 2.3.1.9), encoded by amad1_08490 or amad1_09185. KEGG R00238.
- 2 H(+) + 2 hydrogen peroxide + 2 superoxide + Cinnavalininate ⇌ 2 3-hydroxyanthranilate + 4 dioxygen in the intracellular. R02670 (EC 1.11.1.21, 1.11.1.6), encoded by amad1_02360 or amad1_12590 or amad1_16850. KEGG R02670.
- H2O + 3-hydroxy-L-kynurenine zwitterion ⇌ H(+) + L-alanine zwitterion + 3-hydroxyanthranilate in the intracellular. 3-Hydroxy-L-kynurenine hydrolase (EC 3.7.1.3), encoded by amad1_08500. KEGG R02668.
- H(+) + N-formylanthranilate + L-alanine zwitterion ⇌ N-formyl-L-kynurenine zwitterion + H2O in the intracellular. Formylkynurenine hydrolase (EC 3.7.1.3), encoded by amad1_08500. KEGG R03936.
- dioxygen + L-tryptophan zwitterion ⇌ N-formyl-L-kynurenine zwitterion in the intracellular. L-tryptophan:oxygen 2,3-oxidoreductase (decyclizing) (EC 1.13.11.11, 1.13.11.52), encoded by amad1_05590. KEGG R00678.
- H2O + L-kynurenine zwitterion ⇌ H(+) + anthranilate + L-alanine zwitterion in the intracellular. L-Kynurenine hydrolase (EC 3.7.1.3), encoded by amad1_08500. KEGG R00987.
- H2O + indole-3-acetamide ⇌ NH4(+) + indole-3-acetate in the intracellular. Indole-3-acetamide amidohydrolase (EC 3.5.1.4), encoded by amad1_19425. KEGG R03096.

Genes: amad1_02940, amad1_06670, amad1_09180, amad1_12860, amad1_14320, amad1_08490, amad1_09185, amad1_02360, amad1_12590, amad1_16850, amad1_10300, amad1_08500, amad1_05590, amad1_19425

Subsystem: Tryptophan metabolism